Path2Models BMID000000142579: Glyoxylate and dicarboxylate metabolism
Organism: Taylorella asinigenitalis 14/45
11 reactions and 12 genes.
The model assigns no subsystems; reactions are grouped by the KEGG pathway of their KEGG reaction, so a group may be only a fragment of its pathway. Arrows are two-way because the pipeline did not curate directions.

reaction | equation | compartment | EC | gene rule | PMID
isocitrate hydro-lyase (cis-aconitate-forming) | H2O + cis-aconitate(3-) <-> isocitrate(3-) | intracellular | 4.2.1.3 | KUM_0364 | -
citrate hydro-lyase (cis-aconitate-forming) | H2O + cis-aconitate(3-) <-> citrate | intracellular | 4.2.1.3, 4.2.1.4 | KUM_0364 | -
acetyl-CoA:oxaloacetate C-acetyltransferase (thioester-hydrolysing) | H2O + acetyl-CoA(4-) + oxaloacetate <-> H(+) + CoA + citrate | intracellular | 2.3.3.1, 2.3.3.3, 4.1.3.7 | KUM_0435 or KUM_1148 | -
L-Glutamate:ammonia ligase (ADP-forming) | H(+) + L-glutamine zwitterion + ADP + phosphate <-> NH4(+) + ATP + L-glutamate | intracellular | 6.3.1.2 | KUM_0285 | -
glycine synthase | glycine + (6S)-5,6,7,8-tetrahydrofolate + NAD(+) <-> NADH(2-) + CO(2) + NH4(+) + (6R)-5,10-methylenetetrahydrofolate | intracellular | 1.4.4.2, 1.8.1.4, 2.1.2.10 | KUM_1288 or KUM_1289 | -
5,10-Methylenetetrahydrofolate:glycine hydroxymethyltransferase | (6R)-5,10-methylenetetrahydrofolate + H2O + glycine <-> L-serine + (6S)-5,6,7,8-tetrahydrofolate | intracellular | 2.1.2.1 | KUM_1022 or KUM_1289 | -
L-Serine:glyoxylate aminotransferase | L-serine + glyoxylate <-> glycine + 3-hydroxypyruvate | intracellular | 2.6.1.45 | KUM_1022 | -
10-Formyltetrahydrofolate amidohydrolase | H2O + 10-formyltetrahydrofolate(2-) <-> H(+) + formate + (6S)-5,6,7,8-tetrahydrofolate | intracellular | 3.5.1.10 | KUM_1306 | -
(S)-malate:NAD+ oxidoreductase | H(+) + NADH(2-) + oxaloacetate <-> NAD(+) + (S)-malate | intracellular | 1.1.1.299, 1.1.1.37, 1.1.1.38 | KUM_0429 | -
2-Phosphoglycolate phosphohydrolase | H2O + 2-phosphonatoglycolate(3-) <-> glycolate + phosphate | intracellular | 3.1.3.18 | KUM_0422 or KUM_0558 | -
hydrogen-peroxide:hydrogen-peroxide oxidoreductase | 2 H2O + dioxygen <-> 2 hydrogen peroxide | intracellular | 1.11.1.21, 1.11.1.6 | KUM_0610 | -